Biosynthesis of secondary metabolites - Helicobacter pylori F32 (part 1 of 2)
KEGG pathway heq01110
Organism: Helicobacter pylori F32 (Prokaryotes > Bacteria > Campylobacterota > Helicobacter)
Derived from the reference map by orthology, which does not show that the pathway is active here.
Class: Pathway map

[Heme biosynthesis, plants and bacteria, glutamate => heme (module M00121, complete in this genome)]
Step 1: L-Glutamate <=> L-Glutamyl-tRNA(Glu). tRNA(Glu) + L-Glutamate + ATP <=> L-Glutamyl-tRNA(Glu) + Diphosphate + AMP (R05578, EC 6.1.1.17). Catalysed by glutamyl-tRNA synthetase: gltX (HPF32_0855).
Step 2: L-Glutamyl-tRNA(Glu) <=> (S)-4-Amino-5-oxopentanoate. L-Glutamyl-tRNA(Glu) + NADPH + H+ <=> (S)-4-Amino-5-oxopentanoate + tRNA(Glu) + NADP+ (R04109, EC 1.2.1.70). Catalysed by glutamyl-tRNA reductase: hemA (HPF32_0249).
Step 3: (S)-4-Amino-5-oxopentanoate <=> 5-Aminolevulinate. 5-Aminolevulinate <=> (S)-4-Amino-5-oxopentanoate (R02272, EC 5.4.3.8). Catalysed by glutamate-1-semialdehyde 2,1-aminomutase: hemL (HPF32_0316).
Step 4: 5-Aminolevulinate <=> Porphobilinogen. 2 5-Aminolevulinate <=> Porphobilinogen + 2 H2O (R00036, EC 4.2.1.24). Catalysed by porphobilinogen synthase: hemB (HPF32_0171).
Step 5: Porphobilinogen <=> Hydroxymethylbilane. 4 Porphobilinogen + H2O <=> Hydroxymethylbilane + 4 Ammonia (R00084, EC 2.5.1.61). Catalysed by hydroxymethylbilane synthase: hemC (HPF32_0247).
Step 6: Hydroxymethylbilane <=> Uroporphyrinogen III. Hydroxymethylbilane <=> Uroporphyrinogen III + H2O (R03165, EC 4.2.1.75). Catalysed by uroporphyrinogen-III synthase: hemD (HPF32_1153).
Step 7: Uroporphyrinogen III <=> Coproporphyrinogen III. Uroporphyrinogen III <=> Coproporphyrinogen III + 4 CO2 (R03197, EC 4.1.1.37). Catalysed by uroporphyrinogen decarboxylase: hemE (HPF32_0579).
Step 8: Coproporphyrinogen III <=> Protoporphyrinogen IX. Coproporphyrinogen III + 2 S-Adenosyl-L-methionine <=> Protoporphyrinogen IX + 2 CO2 + 2 L-Methionine + 2 5'-Deoxyadenosine (R06895, EC 1.3.98.3). Catalysed by oxygen-independent coproporphyrinogen III oxidase: hemN_1 (HPF32_0654).
Step 9: Protoporphyrinogen IX => Protoporphyrin. Protoporphyrinogen IX + 3 Acceptor <=> Protoporphyrin + 3 Reduced acceptor (R12605, EC 1.3.99.-). Catalysed by protoporphyrinogen IX oxidase: HPF32_1371.
Step 10: Protoporphyrin <=> Heme. Protoporphyrin + Fe2+ <=> Heme + 2 H+ (R00310, EC 4.98.1.1). Catalysed by protoporphyrin/coproporphyrin ferrochelatase: hemH (HPF32_1016).

[Shikimate pathway, phosphoenolpyruvate + erythrose-4P => chorismate (module M00022, complete in this genome)]
Step 1: Phosphoenolpyruvate + D-Erythrose 4-phosphate <=> 2-Dehydro-3-deoxy-D-arabino-heptonate 7-phosphate. Phosphoenolpyruvate + D-Erythrose 4-phosphate + H2O <=> 2-Dehydro-3-deoxy-D-arabino-heptonate 7-phosphate + Orthophosphate (R01826, EC 2.5.1.54). Catalysed by 3-deoxy-7-phosphoheptulonate synthase: aroF (HPF32_0142).
Step 2: 2-Dehydro-3-deoxy-D-arabino-heptonate 7-phosphate <=> 3-Dehydroquinate. 2-Dehydro-3-deoxy-D-arabino-heptonate 7-phosphate <=> 3-Dehydroquinate + Orthophosphate (R03083, EC 4.2.3.4). Catalysed by 3-dehydroquinate synthase: aroB (HPF32_0292).
Step 3: 3-Dehydroquinate <=> 3-Dehydroshikimate. 3-Dehydroquinate <=> 3-Dehydroshikimate + H2O (R03084, EC 4.2.1.10). Catalysed by 3-dehydroquinate dehydratase II: aroD (HPF32_0899).
Step 4: 3-Dehydroshikimate <=> Shikimate. Shikimate + NADP+ <=> 3-Dehydroshikimate + NADPH + H+ (R02413, EC 1.1.1.25). Catalysed by shikimate dehydrogenase: aroE (HPF32_1179).
Step 5: Shikimate <=> Shikimate 3-phosphate. ATP + Shikimate <=> ADP + Shikimate 3-phosphate (R02412, EC 2.7.1.71). Catalysed by shikimate kinase: aroK (HPF32_0166).
Step 6: Shikimate 3-phosphate <=> 5-O-(1-Carboxyvinyl)-3-phosphoshikimate. Phosphoenolpyruvate + Shikimate 3-phosphate <=> Orthophosphate + 5-O-(1-Carboxyvinyl)-3-phosphoshikimate (R03460, EC 2.5.1.19). Catalysed by 3-phosphoshikimate 1-carboxyvinyltransferase: aroA (HPF32_0351).
Step 7: 5-O-(1-Carboxyvinyl)-3-phosphoshikimate <=> Chorismate. 5-O-(1-Carboxyvinyl)-3-phosphoshikimate <=> Chorismate + Orthophosphate (R01714, EC 4.2.3.5). Catalysed by chorismate synthase: aroC (HPF32_0656).

[Tryptophan biosynthesis, chorismate => tryptophan (module M00023, complete in this genome)]
Step 1: Chorismate <=> Anthranilate. Chorismate + Ammonia <=> Anthranilate + Pyruvate + H2O (R00985, EC 4.1.3.27). Catalysed by anthranilate synthase component I: trpE (HPF32_1211); anthranilate synthase component II: trpG (HPF32_1210). Alternatively: Chorismate + L-Glutamine <=> Anthranilate + Pyruvate + L-Glutamate (R00986, EC 4.1.3.27). Catalysed by anthranilate synthase component I: trpE; anthranilate synthase component II: trpG.
Step 2: Anthranilate <=> N-(5-Phospho-D-ribosyl)anthranilate. N-(5-Phospho-D-ribosyl)anthranilate + Diphosphate <=> Anthranilate + 5-Phospho-alpha-D-ribose 1-diphosphate (R01073, EC 2.4.2.18). Catalysed by anthranilate phosphoribosyltransferase: trpD (HPF32_1209).
Step 3: N-(5-Phospho-D-ribosyl)anthranilate <=> 1-(2-Carboxyphenylamino)-1-deoxy-D-ribulose 5-phosphate (R03509, EC 5.3.1.24). Catalysed by indole-3-glycerol phosphate synthase / phosphoribosylanthranilate isomerase: trpC (HPF32_1208).
Step 4: 1-(2-Carboxyphenylamino)-1-deoxy-D-ribulose 5-phosphate <=> Indoleglycerol phosphate. 1-(2-Carboxyphenylamino)-1-deoxy-D-ribulose 5-phosphate <=> Indoleglycerol phosphate + CO2 + H2O (R03508, EC 4.1.1.48). Catalysed by indole-3-glycerol phosphate synthase: HPF32_0285; indole-3-glycerol phosphate synthase / phosphoribosylanthranilate isomerase: trpC.
Step 5: Indoleglycerol phosphate <=> L-Tryptophan. L-Serine + Indoleglycerol phosphate <=> L-Tryptophan + D-Glyceraldehyde 3-phosphate + H2O (R02722, EC 4.2.1.20). Catalysed by tryptophan synthase alpha chain: trpA (HPF32_1206); tryptophan synthase beta chain: trpB (HPF32_1207).

[Threonine biosynthesis, aspartate => homoserine => threonine (module M00018, complete in this genome)]
Step 1: L-Aspartate <=> 4-Phospho-L-aspartate. ATP + L-Aspartate <=> ADP + 4-Phospho-L-aspartate (R00480, EC 2.7.2.4). Catalysed by aspartate kinase: lysC (HPF32_1158).
Step 2: 4-Phospho-L-aspartate <=> L-Aspartate 4-semialdehyde. L-Aspartate 4-semialdehyde + Orthophosphate + NADP+ <=> 4-Phospho-L-aspartate + NADPH + H+ (R02291, EC 1.2.1.11). Catalysed by aspartate-semialdehyde dehydrogenase: asd (HPF32_1122).
Step 3: L-Aspartate 4-semialdehyde <=> L-Homoserine. L-Homoserine + NAD+ <=> L-Aspartate 4-semialdehyde + NADH + H+ (R01773, EC 1.1.1.3). Catalysed by homoserine dehydrogenase: hom (HPF32_0790). Alternatively: L-Homoserine + NADP+ <=> L-Aspartate 4-semialdehyde + NADPH + H+ (R01775, EC 1.1.1.3). Catalysed by homoserine dehydrogenase: hom.
Step 4: L-Homoserine <=> O-Phospho-L-homoserine. ATP + L-Homoserine <=> ADP + O-Phospho-L-homoserine (R01771, EC 2.7.1.39). Catalysed by homoserine kinase: thrB (HPF32_0911).
Step 5: O-Phospho-L-homoserine <=> L-Threonine. O-Phospho-L-homoserine + H2O <=> L-Threonine + Orthophosphate (R01466, EC 4.2.3.1). Catalysed by threonine synthase: thrC (HPF32_0110).

[Cysteine biosynthesis, serine => cysteine (module M00021, complete in this genome)]
Step 1: L-Serine <=> O-Acetyl-L-serine. L-Serine + Acetyl-CoA <=> O-Acetyl-L-serine + CoA (R00586, EC 2.3.1.30). Catalysed by serine O-acetyltransferase: cysE (HPF32_1142).
Step 2: O-Acetyl-L-serine + Hydrogen sulfide <=> L-Cysteine. O-Acetyl-L-serine + Hydrogen sulfide <=> L-Cysteine + Acetate (R00897, EC 2.5.1.47). Catalysed by cysteine synthase: cysK (HPF32_0119).

[Riboflavin biosynthesis, plants and bacteria, GTP => riboflavin/FMN/FAD (module M00125, partly present)]
Step 1: GTP <=> 2,5-Diamino-6-(5-phospho-D-ribosylamino)pyrimidin-4(3H)-one. GTP + 4 H2O <=> Formate + 2,5-Diamino-6-(5-phospho-D-ribosylamino)pyrimidin-4(3H)-one + 2 Orthophosphate (R00425, EC 3.5.4.25). Catalysed by GTP cyclohydrolase II: ribA (HPF32_0769); 3,4-dihydroxy 2-butanone 4-phosphate synthase / GTP cyclohydrolase II: ribBA (HPF32_0771).
Step 2: 2,5-Diamino-6-(5-phospho-D-ribosylamino)pyrimidin-4(3H)-one <=> 5-Amino-6-(5'-phosphoribosylamino)uracil. 2,5-Diamino-6-(5-phospho-D-ribosylamino)pyrimidin-4(3H)-one + H2O <=> 5-Amino-6-(5'-phosphoribosylamino)uracil + Ammonia (R03459, EC 3.5.4.26). Catalysed by diaminohydroxyphosphoribosylaminopyrimidine deaminase / 5-amino-6-(5-phosphoribosylamino)uracil reductase: ribD (HPF32_1394).
Step 3: 5-Amino-6-(5'-phosphoribosylamino)uracil <=> 5-Amino-6-(5'-phospho-D-ribitylamino)uracil. 5-Amino-6-(5'-phospho-D-ribitylamino)uracil + NADP+ <=> 5-Amino-6-(5'-phosphoribosylamino)uracil + NADPH + H+ (R03458, EC 1.1.1.193). Catalysed by diaminohydroxyphosphoribosylaminopyrimidine deaminase / 5-amino-6-(5-phosphoribosylamino)uracil reductase: ribD.
Step 4: 5-Amino-6-(5'-phospho-D-ribitylamino)uracil <=> 5-Amino-6-(1-D-ribitylamino)uracil. Reaction R07280. No gene is listed for this step.
Step 5: New starting compound: D-Ribulose 5-phosphate <=> L-3,4-Dihydroxybutan-2-one 4-phosphate. D-Ribulose 5-phosphate <=> L-3,4-Dihydroxybutan-2-one 4-phosphate + Formate (R07281, EC 4.1.99.12). Catalysed by 3,4-dihydroxy 2-butanone 4-phosphate synthase / GTP cyclohydrolase II: ribBA.
Step 6: 5-Amino-6-(1-D-ribitylamino)uracil + L-3,4-Dihydroxybutan-2-one 4-phosphate <=> 6,7-Dimethyl-8-(D-ribityl)lumazine. 5-Amino-6-(1-D-ribitylamino)uracil + L-3,4-Dihydroxybutan-2-one 4-phosphate <=> 6,7-Dimethyl-8-(D-ribityl)lumazine + 2 H2O + Orthophosphate (R04457, EC 2.5.1.78). Catalysed by 6,7-dimethyl-8-ribityllumazine synthase: ribH (HPF32_0002).
Step 7: 6,7-Dimethyl-8-(D-ribityl)lumazine <=> Riboflavin. 2 6,7-Dimethyl-8-(D-ribityl)lumazine <=> Riboflavin + 5-Amino-6-(1-D-ribitylamino)uracil (R00066, EC 2.5.1.9). Catalysed by riboflavin synthase: ribC (HPF32_1480).
Step 8: Riboflavin <=> FMN. ATP + Riboflavin <=> ADP + FMN (R00549, EC 2.7.1.26). Catalysed by riboflavin kinase / FMN adenylyltransferase: ribF (HPF32_0946).
Step 9: FMN <=> FAD. ATP + FMN <=> Diphosphate + FAD (R00161, EC 2.7.7.2). Catalysed by riboflavin kinase / FMN adenylyltransferase: ribF.

[C5 isoprenoid biosynthesis, non-mevalonate pathway (module M00096, partly present)]
Step 1: D-Glyceraldehyde 3-phosphate + Pyruvate <=> 1-Deoxy-D-xylulose 5-phosphate. Pyruvate + D-Glyceraldehyde 3-phosphate <=> 1-Deoxy-D-xylulose 5-phosphate + CO2 (R05636, EC 2.2.1.7). Catalysed by 1-deoxy-D-xylulose-5-phosphate synthase: dxs (HPF32_0955).
Step 2: 1-Deoxy-D-xylulose 5-phosphate <=> 2-C-Methyl-D-erythritol 4-phosphate. 2-C-Methyl-D-erythritol 4-phosphate + NADP+ <=> 1-Deoxy-D-xylulose 5-phosphate + NADPH + H+ (R05688, EC 1.1.1.267). Catalysed by 1-deoxy-D-xylulose-5-phosphate reductoisomerase: dxr (HPF32_0225).
Step 3: 2-C-Methyl-D-erythritol 4-phosphate <=> 4-(Cytidine 5'-diphospho)-2-C-methyl-D-erythritol. 2-C-Methyl-D-erythritol 4-phosphate + CTP <=> 4-(Cytidine 5'-diphospho)-2-C-methyl-D-erythritol + Diphosphate (R05633, EC 2.7.7.60). Catalysed by 2-C-methyl-D-erythritol 4-phosphate cytidylyltransferase / 2-C-methyl-D-erythritol 2,4-cyclodiphosphate synthase: ispDF (HPF32_0881).
Step 4: 4-(Cytidine 5'-diphospho)-2-C-methyl-D-erythritol <=> 2-Phospho-4-(cytidine 5'-diphospho)-2-C-methyl-D-erythritol. 4-(Cytidine 5'-diphospho)-2-C-methyl-D-erythritol + ATP <=> 2-Phospho-4-(cytidine 5'-diphospho)-2-C-methyl-D-erythritol + ADP (R05634, EC 2.7.1.148). Catalysed by 4-diphosphocytidyl-2-C-methyl-D-erythritol kinase: HPF32_1330.
Step 5: 2-Phospho-4-(cytidine 5'-diphospho)-2-C-methyl-D-erythritol <=> 2-C-Methyl-D-erythritol 2,4-cyclodiphosphate. 2-Phospho-4-(cytidine 5'-diphospho)-2-C-methyl-D-erythritol <=> 2-C-Methyl-D-erythritol 2,4-cyclodiphosphate + CMP (R05637, EC 4.6.1.12). Catalysed by 2-C-methyl-D-erythritol 4-phosphate cytidylyltransferase / 2-C-methyl-D-erythritol 2,4-cyclodiphosphate synthase: ispDF.
Step 6: 2-C-Methyl-D-erythritol 2,4-cyclodiphosphate <=> 1-Hydroxy-2-methyl-2-butenyl 4-diphosphate. 2-C-Methyl-D-erythritol 2,4-cyclodiphosphate + 2 Reduced ferredoxin <=> 1-Hydroxy-2-methyl-2-butenyl 4-diphosphate + H2O + 2 Oxidized ferredoxin (R08689, EC 1.17.7.1). Catalysed by (E)-4-hydroxy-3-methylbut-2-enyl-diphosphate synthase: ispG (HPF32_0603). Alternatively: 1-Hydroxy-2-methyl-2-butenyl 4-diphosphate + H2O + Oxidized flavodoxin <=> 2-C-Methyl-D-erythritol 2,4-cyclodiphosphate + Reduced flavodoxin (R10859, EC 1.17.7.3). Catalysed by (E)-4-hydroxy-3-methylbut-2-enyl-diphosphate synthase: ispG.
Step 7: 1-Hydroxy-2-methyl-2-butenyl 4-diphosphate <=> Isopentenyl diphosphate. 1-Hydroxy-2-methyl-2-butenyl 4-diphosphate + 2 Reduced ferredoxin + 2 H+ <=> Isopentenyl diphosphate + 2 Oxidized ferredoxin + H2O (R05884, EC 1.17.7.4). Catalysed by 4-hydroxy-3-methylbut-2-en-1-yl diphosphate reductase: ispH (HPF32_0350).
Step 8: Isopentenyl diphosphate <=> Dimethylallyl diphosphate. Reaction R01123. No gene is listed for this step.

[Lysine biosynthesis, DAP aminotransferase pathway, aspartate => lysine (module M00527, partly present)]
Step 1: L-Aspartate <=> 4-Phospho-L-aspartate. Reaction R00480 (lysC), as in step 1 of module M00018.
Step 2: 4-Phospho-L-aspartate <=> L-Aspartate 4-semialdehyde. Reaction R02291 (asd), as in step 2 of module M00018.
Step 3: L-Aspartate 4-semialdehyde <=> (2S,4S)-4-Hydroxy-2,3,4,5-tetrahydrodipicolinate. L-Aspartate 4-semialdehyde + Pyruvate <=> (2S,4S)-4-Hydroxy-2,3,4,5-tetrahydrodipicolinate + H2O (R10147, EC 4.3.3.7). Catalysed by 4-hydroxy-tetrahydrodipicolinate synthase: dapA (HPF32_0875).
Step 4: (2S,4S)-4-Hydroxy-2,3,4,5-tetrahydrodipicolinate <=> 2,3,4,5-Tetrahydrodipicolinate. 2,3,4,5-Tetrahydrodipicolinate + NAD+ + H2O <=> (2S,4S)-4-Hydroxy-2,3,4,5-tetrahydrodipicolinate + NADH + H+ (R04198, EC 1.17.1.8). Catalysed by 4-hydroxy-tetrahydrodipicolinate reductase: dapB (HPF32_0490). Alternatively: 2,3,4,5-Tetrahydrodipicolinate + NADP+ + H2O <=> (2S,4S)-4-Hydroxy-2,3,4,5-tetrahydrodipicolinate + NADPH + H+ (R04199, EC 1.17.1.8). Catalysed by 4-hydroxy-tetrahydrodipicolinate reductase: dapB.
Step 5: 2,3,4,5-Tetrahydrodipicolinate <=> LL-2,6-Diaminoheptanedioate. Reaction R07613. No gene is listed for this step.
Step 6: LL-2,6-Diaminoheptanedioate <=> meso-2,6-Diaminoheptanedioate (R02735, EC 5.1.1.7). Catalysed by diaminopimelate epimerase: dapF (HPF32_0541).
Step 7: meso-2,6-Diaminoheptanedioate <=> L-Lysine. meso-2,6-Diaminoheptanedioate <=> L-Lysine + CO2 (R00451, EC 4.1.1.20). Catalysed by diaminopimelate decarboxylase: lysA (HPF32_0300).

[Valine/isoleucine biosynthesis, pyruvate => valine / 2-oxobutanoate => isoleucine (module M00019, partly present)]
Step 1: Pyruvate <=> (S)-2-Acetolactate. Reaction R00226. No gene is listed for this step.
Step 2: (S)-2-Acetolactate <=> 3-Hydroxy-3-methyl-2-oxobutanoic acid (R05071, EC 1.1.1.86). Catalysed by ketol-acid reductoisomerase: ilvC (HPF32_0974).
Step 3: 3-Hydroxy-3-methyl-2-oxobutanoic acid <=> (R)-2,3-Dihydroxy-3-methylbutanoate. (R)-2,3-Dihydroxy-3-methylbutanoate + NADP+ <=> 3-Hydroxy-3-methyl-2-oxobutanoic acid + NADPH + H+ (R04440, EC 1.1.1.86). Catalysed by ketol-acid reductoisomerase: ilvC.
  Alternative to steps 2-3: (S)-2-Acetolactate => (R)-2,3-Dihydroxy-3-methylbutanoate. (R)-2,3-Dihydroxy-3-methylbutanoate + NADP+ <=> (S)-2-Acetolactate + NADPH + H+ (R04439, EC 1.1.1.86). Catalysed by ketol-acid reductoisomerase: ilvC.
Step 4: (R)-2,3-Dihydroxy-3-methylbutanoate <=> 3-Methyl-2-oxobutanoic acid. Reaction R04441. No gene is listed for this step.
Step 5: 3-Methyl-2-oxobutanoic acid <=> L-Valine. L-Valine + 2-Oxoglutarate <=> 3-Methyl-2-oxobutanoic acid + L-Glutamate (R01214, EC 2.6.1.42). Catalysed by branched-chain amino acid aminotransferase: ilvE (HPF32_1355).
Step 6: New starting compound: 2-Oxobutanoate <=> (S)-2-Aceto-2-hydroxybutanoate. Reaction R08648. No gene is listed for this step.
Step 7: (S)-2-Aceto-2-hydroxybutanoate <=> (R)-3-Hydroxy-3-methyl-2-oxopentanoate (R05069, EC 1.1.1.86). Catalysed by ketol-acid reductoisomerase: ilvC.
Step 8: (R)-3-Hydroxy-3-methyl-2-oxopentanoate <=> (R)-2,3-Dihydroxy-3-methylpentanoate. (R)-2,3-Dihydroxy-3-methylpentanoate + NADP+ <=> (R)-3-Hydroxy-3-methyl-2-oxopentanoate + NADPH + H+ (R05068, EC 1.1.1.86). Catalysed by ketol-acid reductoisomerase: ilvC.
Step 9: (R)-2,3-Dihydroxy-3-methylpentanoate <=> (S)-3-Methyl-2-oxopentanoic acid. Reaction R05070. No gene is listed for this step.
Step 10: (S)-3-Methyl-2-oxopentanoic acid <=> L-Isoleucine. L-Isoleucine + 2-Oxoglutarate <=> (S)-3-Methyl-2-oxopentanoic acid + L-Glutamate (R02199, EC 2.6.1.42). Catalysed by branched-chain amino acid aminotransferase: ilvE.

[Pantothenate biosynthesis, valine/L-aspartate => pantothenate (module M00119, partly present)]
Step 1: L-Valine <=> 3-Methyl-2-oxobutanoic acid. Reaction R01214 (ilvE), as in step 5 of module M00019.
Step 2: 3-Methyl-2-oxobutanoic acid <=> 2-Dehydropantoate. 5,10-Methylenetetrahydrofolate + 3-Methyl-2-oxobutanoic acid + H2O <=> Tetrahydrofolate + 2-Dehydropantoate (R01226, EC 2.1.2.11). Catalysed by 3-methyl-2-oxobutanoate hydroxymethyltransferase: panB (HPF32_0919).
Step 3: 2-Dehydropantoate <=> (R)-Pantoate. Reaction R02472. No gene is listed for this step.
Step 4: New starting compound: L-Aspartate <=> beta-Alanine. L-Aspartate <=> beta-Alanine + CO2 (R00489, EC 4.1.1.11). Catalysed by aspartate 1-decarboxylase: panD (HPF32_1281).
Step 5: (R)-Pantoate + beta-Alanine <=> Pantothenate. ATP + (R)-Pantoate + beta-Alanine <=> AMP + Diphosphate + Pantothenate (R02473, EC 6.3.2.1). Catalysed by pantoate--beta-alanine ligase: panC (HPF32_0006).

[C10-C20 isoprenoid biosynthesis, bacteria (module M00364, partly present)]
Step 1: Dimethylallyl diphosphate + Isopentenyl diphosphate <=> Geranyl diphosphate. Dimethylallyl diphosphate + Isopentenyl diphosphate <=> Diphosphate + Geranyl diphosphate (R01658, EC 2.5.1.1). Catalysed by farnesyl diphosphate synthase: ispA (HPF32_0427).
Step 2: Geranyl diphosphate + Isopentenyl diphosphate <=> trans,trans-Farnesyl diphosphate. Geranyl diphosphate + Isopentenyl diphosphate <=> Diphosphate + trans,trans-Farnesyl diphosphate (R02003, EC 2.5.1.10). Catalysed by farnesyl diphosphate synthase: ispA.
Step 3: trans,trans-Farnesyl diphosphate + Isopentenyl diphosphate <=> Geranylgeranyl diphosphate. Reaction R02061. No gene is listed for this step.

[Further reactions]
  Acetyl-CoA <=> Acetoacetyl-CoA. 2 Acetyl-CoA <=> CoA + Acetoacetyl-CoA (R00238, EC 2.3.1.9). Catalysed by acetyl-CoA C-acetyltransferase: thl (HPF32_0634).
  trans-Anhydromevalonate 5-phosphate <=> Isopentenyl phosphate. trans-Anhydromevalonate 5-phosphate <=> Isopentenyl phosphate + CO2 (R12895, EC 4.1.1.126). Catalysed by flavin prenyltransferase: ubiD (HPF32_1363).
  Glycolate + Oxygen <=> Glyoxylate + Hydrogen peroxide (R00475, EC 1.1.3.15). Catalysed by glycolate dehydrogenase FAD-linked subunit: glcD (HPF32_0489).
  Hydrogen peroxide <=> Oxygen. 2 Hydrogen peroxide <=> Oxygen + 2 H2O (R00009, EC 1.11.1.6). Catalysed by catalase: katA (HPF32_0841), HPF32_0848.
  Glycine <=> L-Serine. 5,10-Methylenetetrahydrofolate + Glycine + H2O <=> Tetrahydrofolate + L-Serine (R00945, EC 2.1.2.1). Catalysed by glycine hydroxymethyltransferase: glyA (HPF32_0193).
  Demethylmenaquinol <=> Menaquinol. Demethylmenaquinol + S-Adenosyl-L-methionine <=> Menaquinol + S-Adenosyl-L-homocysteine (R09736, EC 2.1.1.163). Catalysed by demethylmenaquinone methyltransferase / 2-methoxy-6-polyprenyl-1,4-benzoquinol methylase: ubiE (HPF32_1370).
  4-Hydroxybenzoate + all-trans-Polyprenyl diphosphate <=> 4-Hydroxy-3-polyprenylbenzoate. all-trans-Polyprenyl diphosphate + 4-Hydroxybenzoate <=> 4-Hydroxy-3-polyprenylbenzoate + Diphosphate (R05000, EC 2.5.1.39). Catalysed by 4-hydroxybenzoate polyprenyltransferase: ubiA (HPF32_0041).
  4-Hydroxy-3-polyprenylbenzoate <=> 2-Polyprenylphenol. 2-Polyprenylphenol + CO2 <=> 4-Hydroxy-3-polyprenylbenzoate (R04985, EC 4.1.1.98). Catalysed by 4-hydroxy-3-polyprenylbenzoate decarboxylase: yigC (HPF32_0346); flavin prenyltransferase: ubiD.
  2-Methoxy-6-all-trans-polyprenyl-1,4-benzoquinol <=> 5-Methoxy-2-methyl-3-(all-trans-polyprenyl)benzene-1,4-diol. S-Adenosyl-L-methionine + 2-Methoxy-6-all-trans-polyprenyl-1,4-benzoquinol <=> S-Adenosyl-L-homocysteine + 5-Methoxy-2-methyl-3-(all-trans-polyprenyl)benzene-1,4-diol (R09737, EC 2.1.1.201). Catalysed by demethylmenaquinone methyltransferase / 2-methoxy-6-polyprenyl-1,4-benzoquinol methylase: ubiE.
  D-Mannose 6-phosphate <=> D-Mannose 1-phosphate (R01818, EC 5.4.2.8). Catalysed by phosphomannomutase / phosphoglucomutase: algC (HPF32_1205).
  D-Mannose 1-phosphate <=> GDP-mannose. GTP + D-Mannose 1-phosphate <=> Diphosphate + GDP-mannose (R00885, EC 2.7.7.13). Catalysed by mannose-1-phosphate guanylyltransferase: algA (HPF32_1274).
  Anthraniloyl-CoA <=> 2-Methylquinolin-4-ol. Anthraniloyl-CoA + 2 Malonyl-CoA <=> 2-Methylquinolin-4-ol + 3 CO2 + 3 CoA (R12049, EC 2.3.1.-). Catalysed by acyl carrier protein: acpP (HPF32_0535).
  Indoleglycerol phosphate <=> Indole. Indoleglycerol phosphate <=> Indole + D-Glyceraldehyde 3-phosphate (R02340, EC 4.2.1.20). Catalysed by tryptophan synthase alpha chain: trpA; tryptophan synthase beta chain: trpB.
  L-Methionine <=> S-Adenosyl-L-methionine. Orthophosphate + Diphosphate + S-Adenosyl-L-methionine <=> ATP + L-Methionine + H2O (R00177, EC 2.5.1.6). Catalysed by S-adenosylmethionine synthetase: metK (HPF32_0205).
  Acetyl-CoA + Oxaloacetate <=> Citrate. Citrate + CoA <=> Acetyl-CoA + H2O + Oxaloacetate (R00351, EC 2.3.3.1). Catalysed by citrate synthase: gltA (HPF32_1289).
  Citrate <=> cis-Aconitate. Citrate <=> cis-Aconitate + H2O (R01325, EC 4.2.1.3). Catalysed by aconitate hydratase 2 / 2-methylisocitrate dehydratase: acnB (HPF32_0748).
  cis-Aconitate <=> Isocitrate. Isocitrate <=> cis-Aconitate + H2O (R01900, EC 4.2.1.3). Catalysed by aconitate hydratase 2 / 2-methylisocitrate dehydratase: acnB.
  Ammonia <=> L-Glutamine. ATP + L-Glutamate + Ammonia <=> ADP + Orthophosphate + L-Glutamine (R00253, EC 6.3.1.2). Catalysed by glutamine synthetase: glnA (HPF32_0492).
  L-Glutamine <=> Carbamoyl phosphate. 2 ATP + L-Glutamine + HCO3- + H2O <=> 2 ADP + Orthophosphate + L-Glutamate + Carbamoyl phosphate (R00575, EC 6.3.5.5). Catalysed by carbamoyl-phosphate synthase large subunit: carB (HPF32_0437); carbamoyl-phosphate synthase small subunit: carA (HPF32_1166).
  Chorismate <=> Prephenate (R01715, EC 5.4.99.5). Catalysed by chorismate mutase: pheA (HPF32_0301).
  Phenylpyruvate <=> L-Phenylalanine. L-Phenylalanine + 2-Oxoglutarate <=> Phenylpyruvate + L-Glutamate (R00694, EC 2.6.1.1). Catalysed by aspartate aminotransferase: aspB (HPF32_0648).
